E. coli iJR904 (bioasp/meneco-pp): Glycerophospholipid metabolism
Organism: an organism or community that the file does not name
4 reactions.
The model file names no subsystems; reactions are grouped by the subsystem or pathway that their identifiers have in BiGG, VMH, KEGG or MetaCyc, so a group may be only a fragment of its pathway.

- Sn-Glycero-3-phosphoethanolamine + H2O -> H+ + Glycerol 3-phosphate + Ethanolamine in the cytosol. Glycerophosphodiester phosphodiesterase (Glycerophosphoethanolamine) (EC 3.1.4.2, 3.1.4.46), no gene assigned.
- Glycerophosphoserine + H2O -> H+ + ser-L + Glycerol 3-phosphate in the cytosol. Glycerophosphodiester phosphodiesterase (Glycerophosphoserine) (EC 3.1.4.46), no gene assigned.
- Glycerophosphoglycerol + H2O -> H+ + Glycerol 3-phosphate + Glycerol in the cytosol. Glycerophosphodiester phosphodiesterase (Glycerophosphoglycerol) (EC 3.1.4.46), no gene assigned.
- Sn-Glycero-3-phospho-1-inositol + H2O -> H+ + Myo-Inositol + Glycerol 3-phosphate in the cytosol. Glycerophosphodiester phosphodiesterase (Glycerophosphoinositol) (EC 3.1.4.44), no gene assigned.